One subsystem of Path2Models BMID000000140355, a genome-scale metabolic model of Escherichia coli (strain SMS-3-5 / SECEC): 31 reactions and 69 genes.
The model assigns no subsystems; reactions are grouped by the KEGG pathway of their KEGG reaction, so a group may be only a fragment of its pathway. Arrows are two-way because the pipeline did not curate directions.

1. D-fructose-1,6-bisphosphate D-glyceraldehyde-3-phosphate-lyase (glycerone-phosphate-forming), EC 4.1.2.13
   D-fructofuranose 1,6-bisphosphate(4-) <-> D-glyceraldehyde 3-phosphate + glycerone phosphate  (intracellular)
   Genes: EcSMS35_0967 or EcSMS35_3062 or EcSMS35_3993 or EcSMS35_3994 or MetaCyc_GHHB_1416_MONOMER or MetaCyc_GHHB_1653_MONOMER or MetaCyc_GHHB_2397_MONOMER or MetaCyc_GHHB_3768_MONOMER or MetaCyc_GHHB_965_MONOMER or MetaCyc_GHHB_3059_MONOMER or MetaCyc_GHHB_3990_MONOMER

2. 2-dehydro-3-deoxy-D-gluconate-6-phosphate D-glyceraldehyde-3-phosphate-lyase, EC 4.1.2.-, 4.1.2.14
   pyruvate + D-glyceraldehyde 3-phosphate <-> 2-dehydro-3-deoxy-6-phosphonato-D-gluconate(3-)  (intracellular)
   Genes: EcSMS35_1337 or MetaCyc_GHHB_1335_MONOMER

3. ATP:2-dehydro-3-deoxy-D-gluconate 6-phosphotransferase, EC 2.7.1.45
   H(+) + 2-dehydro-3-deoxy-6-phosphonato-D-gluconate(3-) + ADP <-> ATP + 2-dehydro-3-deoxy-D-gluconate  (intracellular)
   Genes: EcSMS35_3831 or MetaCyc_GHHB_3827_MONOMER

4. 6-Phospho-D-gluconate hydro-lyase(2-dehydro-3-deoxy-6-phospho-D-gluconate-forming), EC 4.2.1.12
   H2O + 2-dehydro-3-deoxy-6-phosphonato-D-gluconate(3-) <-> 6-phosphonatooxy-D-gluconate  (intracellular)
   Genes: EcSMS35_1336 or MetaCyc_GHHB_1334_MONOMER

5. 6-phospho-D-gluconate:NADP+ 2-oxidoreductase (decarboxylating), EC 1.1.1.-, 1.1.1.44
   CO(2) + D-ribulose 5-phosphate(2-) + NADPH <-> 6-phosphonatooxy-D-gluconate + NADP(+)  (intracellular)
   Genes: EcSMS35_1031 or MetaCyc_GHHB_1029_MONOMER

6. 6-Phospho-D-glucono-1,5-lactone lactonohydrolase, EC 3.1.1.31
   H2O + 6-O-phosphono-D-glucono-1,5-lactone <-> H(+) + 6-phosphonatooxy-D-gluconate  (intracellular)
   Genes: EcSMS35_0790 or MetaCyc_GHHB_788_MONOMER

7. ATP:D-Gluconate 6-phosphotransferase, EC 2.7.1.12
   H(+) + 6-phosphonatooxy-D-gluconate + ADP <-> ATP + D-gluconate  (intracellular)
   Genes: EcSMS35_3720 or EcSMS35_4749 or MetaCyc_GHHB_3716_MONOMER or MetaCyc_GHHB_4740_MONOMER

8. D-gluconate:NADP+ 2-oxidoreductase, EC 1.1.1.215
   H(+) + 2-dehydro-D-gluconate + NADPH <-> D-gluconate + NADP(+)  (intracellular)
   Genes: EcSMS35_3874 or MetaCyc_GHHB_3870_MONOMER

9. D-Gluconate:(acceptor) 2-oxidoreductase, EC 1.1.99.3
   H(+) + D-gluconate + FAD <-> H(+) + FADH2 + 2-dehydro-D-gluconate  (intracellular)
   Genes: EcSMS35_3874

10. D-Glucono-1,5-lactone lactonohydrolase, EC 3.1.1.17
   H2O + D-glucono-1,5-lactone <-> H(+) + D-gluconate  (intracellular)

11. D-glucose-6-phosphate:NADP+ 1-oxidoreductase, EC 1.1.1.49
   H(+) + 6-O-phosphono-D-glucono-1,5-lactone + NADPH <-> NADP(+) + beta-D-glucose 6-phosphate(2-)  (intracellular)
   Genes: EcSMS35_1335 or MetaCyc_GHHB_1333_MONOMER

12. alpha-D-Glucose 6-phosphate ketol-isomerase, EC 5.1.3.15, 5.3.1.9
   alpha-D-glucose 6-phosphate(2-) <-> beta-D-glucose 6-phosphate(2-)  (intracellular)
   Genes: EcSMS35_4486 or EcSMS35_1411

13. 2-deoxy-D-ribose-5-phosphate acetaldehyde-lyase (D-glyceraldehyde-3-phosphate-forming), EC 4.1.2.4
   D-glyceraldehyde 3-phosphate + acetaldehyde <-> 2-deoxy-D-ribofuranose 5-phosphate(2-)  (intracellular)
   Genes: EcSMS35_4930 or MetaCyc_GHHB_4260_MONOMER or MetaCyc_GHHB_4920_MONOMER

14. R02750, EC 2.7.1.15
   H(+) + 2-deoxy-D-ribofuranose 5-phosphate(2-) + ADP <-> ATP + Deoxyribose  (intracellular)
   Genes: EcSMS35_4120

15. 2-deoxy-D-ribose 1-phosphate 1,5-phosphomutase, EC 5.4.2.7
   2-deoxy-alpha-D-ribose 1-phosphate(2-) <-> 2-deoxy-D-ribofuranose 5-phosphate(2-)  (intracellular)
   Genes: EcSMS35_4932 or MetaCyc_GHHB_4922_MONOMER

16. Sedoheptulose-7-phosphate:D-glyceraldehyde-3-phosphate glycolaldehyde transferase, EC 2.2.1.1
   sedoheptulose 7-phosphate(2-) + D-glyceraldehyde 3-phosphate <-> D-xylulose 5-phosphate(2-) + D-ribose 5-phosphate  (intracellular)
   Genes: EcSMS35_2611 or EcSMS35_3077 or MetaCyc_GHHB_2609_MONOMER or MetaCyc_GHHB_3074_MONOMER

17. ATP:D-ribose-5-phosphate diphosphotransferase, EC 2.7.6.1
   H(+) + AMP + 5-phosphoribosyl diphosphate <-> ATP + D-ribose 5-phosphate  (intracellular)
   Genes: EcSMS35_1935 or MetaCyc_GHHB_1933_MONOMER

18. D-Ribose 1,5-phosphomutase, EC 5.4.2.2, 5.4.2.7
   alpha-D-ribose 1-phosphate(2-) <-> D-ribose 5-phosphate  (intracellular)
   Genes: EcSMS35_4932 or EcSMS35_0710 or MetaCyc_GHHB_4922_MONOMER

19. ATP:D-ribose 5-phosphotransferase, EC 2.7.1.15
   H(+) + ADP + D-ribose 5-phosphate <-> ATP + beta-D-ribose  (intracellular)
   Genes: EcSMS35_4120

20. D-ribose-5-phosphate aldose-ketose-isomerase, EC 5.3.1.20, 5.3.1.6
   D-ribulose 5-phosphate(2-) <-> D-ribose 5-phosphate  (intracellular)
   Genes: EcSMS35_3047 or EcSMS35_4556 or MetaCyc_GHHB_3044_MONOMER or MetaCyc_GHHB_4547_MONOMER

21. D-Ribulose-5-phosphate 3-epimerase, EC 5.1.3.1
   D-xylulose 5-phosphate(2-) <-> D-ribulose 5-phosphate(2-)  (intracellular)
   Genes: EcSMS35_3662 or MetaCyc_GHHB_3658_MONOMER

22. D-Fructose 6-phosphate:D-glyceraldehyde-3-phosphate glycolaldehyde transferase, EC 2.2.1.1
   D-xylulose 5-phosphate(2-) + D-erythrose 4-phosphate(2-) <-> D-glyceraldehyde 3-phosphate + beta-D-fructofuranose 6-phosphate(2-)  (intracellular)
   Genes: EcSMS35_2611 or EcSMS35_3077 or MetaCyc_GHHB_2609_MONOMER or MetaCyc_GHHB_3074_MONOMER

23. sedoheptulose-7-phosphate:D-glyceraldehyde-3-phosphate glyceronetransferase, EC 2.2.1.2
   D-erythrose 4-phosphate(2-) + beta-D-fructofuranose 6-phosphate(2-) <-> sedoheptulose 7-phosphate(2-) + D-glyceraldehyde 3-phosphate  (intracellular)
   Genes: EcSMS35_0007 or EcSMS35_2610 or MetaCyc_GHHB_7_MONOMER or MetaCyc_GHHB_2608_MONOMER

24. ATP:D-fructose-6-phosphate 1-phosphotransferase, EC 2.7.1.11
   H(+) + D-fructofuranose 1,6-bisphosphate(4-) + ADP <-> ATP + beta-D-fructofuranose 6-phosphate(2-)  (intracellular)
   Genes: EcSMS35_1468 or EcSMS35_4356 or EcSMS35_4365 or EcSMS35_4709 or MetaCyc_GHHB_1466_MONOMER or MetaCyc_GHHB_4350_MONOMER

25. D-Fructose-1,6-bisphosphate 1-phosphohydrolase, EC 3.1.3.11
   H2O + D-fructofuranose 1,6-bisphosphate(4-) <-> beta-D-fructofuranose 6-phosphate(2-) + phosphate  (intracellular)
   Genes: EcSMS35_4365 or EcSMS35_4709 or EcSMS35_1468 or EcSMS35_4356 or MetaCyc_GHHB_787_MONOMER or MetaCyc_GHHB_3069_MONOMER or MetaCyc_GHHB_4359_MONOMER or MetaCyc_GHHB_4700_MONOMER

26. alpha-D-Glucose 6-phosphate ketol-isomerase, EC 5.3.1.9
   beta-D-fructofuranose 6-phosphate(2-) <-> alpha-D-glucose 6-phosphate(2-)  (intracellular)
   Genes: EcSMS35_4486 or MetaCyc_GHHB_4477_MONOMER

27. ADP:D-fructose-6-phosphate 1-phosphotransferase, EC 2.7.1.146
   H(+) + AMP + D-fructofuranose 1,6-bisphosphate(4-) <-> ADP + beta-D-fructofuranose 6-phosphate(2-)  (intracellular)
   Genes: EcSMS35_1468 or EcSMS35_4356 or EcSMS35_4365 or EcSMS35_4709

28. ATP:ribose-1,5-bisphosphate phosphotransferase, EC 2.7.4.23
   5-phosphoribosyl diphosphate + ADP <-> ATP + alpha-D-ribose 1,5-bisphosphate  (intracellular)
   Genes: EcSMS35_4560 or MetaCyc_GHHB_4551_MONOMER

29. D-glucose:ubiquinone oxidoreductase, EC 1.1.5.2
   D-glucono-1,5-lactone + Ubiquinol <-> D-glucopyranose + Ubiquinone  (intracellular)
   Genes: EcSMS35_0134

30. D-glucose:acceptor 1-oxidoreductase, EC 1.1.99.10, 1.1.99.35
   AH2 + D-glucono-1,5-lactone <-> D-glucopyranose + an oxidized electron acceptor  (intracellular)
   Genes: EcSMS35_0134

31. ATP:(R)-glycerate 2-phosphotransferase, EC 2.7.1.165, 2.7.1.31
   H(+) + 2-phospho-D-glycerate + ADP <-> D-glycerate + ATP  (intracellular)
   Genes: MetaCyc_GHHB_3416_MONOMER

Genes: EcSMS35_0967, EcSMS35_3062, EcSMS35_3993, EcSMS35_3994, MetaCyc_GHHB_1416_MONOMER, MetaCyc_GHHB_1653_MONOMER, MetaCyc_GHHB_2397_MONOMER, MetaCyc_GHHB_3768_MONOMER, MetaCyc_GHHB_965_MONOMER, MetaCyc_GHHB_3059_MONOMER, MetaCyc_GHHB_3990_MONOMER, EcSMS35_1468, EcSMS35_4356, EcSMS35_4365, EcSMS35_4709, MetaCyc_GHHB_1466_MONOMER, MetaCyc_GHHB_4350_MONOMER, MetaCyc_GHHB_787_MONOMER, MetaCyc_GHHB_3069_MONOMER, MetaCyc_GHHB_4359_MONOMER, MetaCyc_GHHB_4700_MONOMER, EcSMS35_4486, MetaCyc_GHHB_4477_MONOMER, EcSMS35_1411, EcSMS35_4560, MetaCyc_GHHB_4551_MONOMER, EcSMS35_1337, MetaCyc_GHHB_1335_MONOMER, EcSMS35_4120, EcSMS35_4932, MetaCyc_GHHB_4922_MONOMER, EcSMS35_4930, MetaCyc_GHHB_4260_MONOMER, MetaCyc_GHHB_4920_MONOMER, EcSMS35_1935, MetaCyc_GHHB_1933_MONOMER, EcSMS35_0710, EcSMS35_2611, EcSMS35_3077, MetaCyc_GHHB_2609_MONOMER, MetaCyc_GHHB_3074_MONOMER, EcSMS35_3047, EcSMS35_4556, MetaCyc_GHHB_3044_MONOMER, MetaCyc_GHHB_4547_MONOMER, EcSMS35_3662, MetaCyc_GHHB_3658_MONOMER, EcSMS35_1031, MetaCyc_GHHB_1029_MONOMER, EcSMS35_0790, MetaCyc_GHHB_788_MONOMER, EcSMS35_1335, MetaCyc_GHHB_1333_MONOMER, EcSMS35_3831, MetaCyc_GHHB_3827_MONOMER, EcSMS35_1336, MetaCyc_GHHB_1334_MONOMER, EcSMS35_3720, EcSMS35_4749, MetaCyc_GHHB_3716_MONOMER, MetaCyc_GHHB_4740_MONOMER, EcSMS35_0134, EcSMS35_0007, EcSMS35_2610, MetaCyc_GHHB_7_MONOMER, MetaCyc_GHHB_2608_MONOMER, EcSMS35_3874, MetaCyc_GHHB_3870_MONOMER, MetaCyc_GHHB_3416_MONOMER

Subsystem: Pentose phosphate pathway